Gut microbiome atlas model msp_0521: Amino sugar and nucleotide sugar metabolism
Organism: [Ruminococcaceae] bacterium CIM:MAG 1403 (metagenomic species pangenome msp_0521)
15 reactions.
The model file names no subsystems; reactions are grouped by the subsystem or pathway that their identifiers have in BiGG, VMH, KEGG or MetaCyc, so a group may be only a fragment of its pathway.

1. Hexosaminidase, EC 3.2.1.52
   H2O + Chitobiose -> 2 N-Acetyl-D-glucosamine  (cytosol)

2. ATP:D-glucosamine phosphotransferase, EC 2.7.1.1, 2.7.1.8
   ATP + GLUM -> ADP + D-Glucosamine phosphate  (cytosol)

3. D-Glucosamine-6-phosphate ketol-isomerase(deaminating), EC 3.5.99.6
   H2O + D-Glucosamine phosphate <-> NH3 + D-fructose-6-phosphate  (cytosol)

4. D-Glucosamine 1-phosphate 1,6-phosphomutase, EC 5.4.2.10, 5.4.2.2
   D-Glucosamine1-phosphate <-> D-Glucosamine phosphate  (cytosol)

5. Acetyl-CoA:D-glucosamine-1-phosphate N-acetyltransferase, EC 2.3.1.157, 2.3.1.4
   Acetyl-CoA + D-Glucosamine1-phosphate -> CoA + H+ + N-Acetyl-D-glucosamine1-phosphate  (cytosol)

6. UTP:N-acetyl-alpha-D-glucosamine-1-phosphate uridylyltransferase, EC 2.7.7.23
   UTP + N-Acetyl-D-glucosamine1-phosphate <-> PPi + UDP-N-acetylglucosamine  (cytosol)

7. UDP-N-acetyl-D-glucosamine 4-epimerase, EC 5.1.3.7
   UDP-N-acetylglucosamine <-> UDP-N-acetyl-D-galactosamine  (cytosol)

8. UDP-N-acetyl-D-glucosamine 2-epimerase, EC 5.1.3.14
   UDP-N-acetylglucosamine <-> UDP-N-acetyl-D-mannosamine  (cytosol)

9. rxn01953, EC 3.1.4.-, 5.1.3.14
   H2O + UDP-N-acetyl-D-mannosamine -> UDP + N-Acetyl-D-mannosamine  (cytosol)

10. UDP-N-acetyl-D-mannosamine:NAD+ 1-oxidoreductase, EC 1.1.1.-
   H2O + 2 NAD + UDP-N-acetyl-D-mannosamine -> 2 NADH + 3 H+ + UDP-N-acetyl-D-mannosaminouronate  (cytosol)

11. Phosphoenolpyruvate:UDP-N-acetyl-D-glucosamine, EC 2.5.1.7
   UDP-N-acetylglucosamine + Phosphoenolpyruvate <-> Phosphate + H+ + UDP-N-acetylglucosamine enolpyruvate  (cytosol)

12. UDP-N-acetylmuramate:NADP+ oxidoreductase, EC 1.1.1.158
   NADH + H+ + UDP-N-acetylglucosamine enolpyruvate -> NAD + UDP-MurNAc  (cytosol)

13. UDP-N-acetylmuramate:NADP+ oxidoreductase, EC 1.1.1.158
   NADPH + H+ + UDP-N-acetylglucosamine enolpyruvate -> NADP + UDP-MurNAc  (cytosol)

14. N-acetylmuramate 6-phosphate hydrolase, EC 4.2.1.126
   H2O + MurNAc 6-phosphate -> D-Lactate + N-Acetyl-D-glucosamine 6-phosphate  (cytosol)

15. N-Acetyl-D-glucosamine-6-phosphate amidohydrolase, EC 3.5.1.25
   H2O + N-Acetyl-D-glucosamine 6-phosphate -> Acetate + D-Glucosamine phosphate  (cytosol)